Cardiolipin Biosynthesis CL(18:1(11Z)/20:3(8Z,11Z,14Z)/20:5(5Z,8Z,11Z,14Z,17Z)/20:5(5Z,8Z,11Z,14Z,17Z)) (SMP0085241, PW086259)

Organism: Caenorhabditis elegans
Category: Metabolic

Summary
Cardiolipin (CL) is an important component of the inner mitochondrial membrane where it constitutes about 20% of the total lipid composition. It is essential for the optimal function of numerous enzymes that are involved in mitochondrial energy metabolism (Wikipedia). Cardiolipin biosynthesis occurs mainly in the mitochondria, but there also exists an alternative synthesis route for CDP-diacylglycerol that takes place in the endoplasmic reticulum. This second route may supplement this pathway. All membrane-localized enzymes are coloured dark green in the image. First, dihydroxyacetone phosphate (or glycerone phosphate) from glycolysis is used by the cytosolic enzyme glycerol-3-phosphate dehydrogenase [NAD(+)] to synthesize sn-glycerol 3-phosphate. Second, the mitochondrial outer membrane enzyme glycerol-3-phosphate acyltransferase esterifies an acyl-group to the sn-1 position of sn-glycerol 3-phosphate to form 1-acyl-sn-glycerol 3-phosphate (lysophosphatidic acid or LPA). Third, the enzyme 1-acyl-sn-glycerol-3-phosphate acyltransferase converts LPA into phosphatidic acid (PA or 1,2-diacyl-sn-glycerol 3-phosphate) by esterifying an acyl-group to the sn-2 position of the glycerol backbone. PA is then transferred to the inner mitochondrial membrane to continue cardiolipin synthesis. Fourth, magnesium-dependent phosphatidate cytidylyltransferase catalyzes the conversion of PA into CDP-diacylglycerol. Fifth, CDP-diacylglycerol--glycerol-3-phosphate 3-phosphatidyltransferase synthesizes phosphatidylglycerophosphate (PGP). Sixth, phosphatidylglycerophosphatase and protein-tyrosine phosphatase dephosphorylates PGP to form phosphatidylglycerol (PG). Last, cardiolipin synthase catalyzes the synthesis of cardiolipin by transferring a phosphatidyl group from a second CDP-diacylglycerol to PG.

Proteins
Probable glycerol-3-phosphate dehydrogenase 2 (gpdh-2, P34517); Probable cardiolipin synthase (CMP-forming) (crls-1, O01916); Uncharacterized protein (F13D11.3, Q19388); CDP-diacylglycerol--glycerol-3-phosphate 3-phosphatidyltransferase (pgs-1, Q9BL79); Phosphatidate cytidylyltransferase (cdgs-1, P53439); Putative 1-acyl-sn-glycerol-3-phosphate acyltransferase acl-1 (acl-1, Q93841); Probable glycerol-3-phosphate acyltransferase, mitochondrial (acl-6, Q22949)

Metabolites
CDP-DG(18:1(11Z)/20:3(8Z,11Z,14Z)); CDP-DG(20:5(5Z,8Z,11Z,14Z,17Z)/20:5(5Z,8Z,11Z,14Z,17Z)); CL(18:1(11Z)/20:3(8Z,11Z,14Z)/20:5(5Z,8Z,11Z,14Z,17Z)/20:5(5Z,8Z,11Z,14Z,17Z)); Coenzyme A; Cytidine monophosphate; Cytidine triphosphate; Dihomo-gamma-Linolenoyl-CoA; Dihydroxyacetone phosphate; Glycerol 3-phosphate; Hydrogen Ion; LPA(18:1(11Z)/0:0); NAD; NADH; PA(18:1(11Z)/20:3(8Z,11Z,14Z)); PG(18:1(11Z)/20:3(8Z,11Z,14Z)); PGP(18:1(11Z)/20:3(8Z,11Z,14Z)); Phosphate; Pyrophosphate; Water; cis-Vaccenoyl-CoA

Steps
1. NADH + Dihydroxyacetone phosphate + Hydrogen Ion => NAD + Glycerol 3-phosphate; catalysed by Glycerol-3-phosphate dehydrogenase [NAD(+)], cytoplasmic (gpdh-2)
2. Glycerol 3-phosphate + cis-Vaccenoyl-CoA => Coenzyme A + LPA(18:1(11Z)/0:0); catalysed by Probable glycerol-3-phosphate acyltransferase, mitochondrial (acl-6)
3. Dihomo-gamma-Linolenoyl-CoA + LPA(18:1(11Z)/0:0) => Coenzyme A + PA(18:1(11Z)/20:3(8Z,11Z,14Z)); catalysed by Putative 1-acyl-sn-glycerol-3-phosphate acyltransferase acl-1 (acl-1)
4. Transport: PA(18:1(11Z)/20:3(8Z,11Z,14Z)) [Mitochondrial Outer Membrane] => PA(18:1(11Z)/20:3(8Z,11Z,14Z)) [Mitochondrial Inner Membrane]
5. Cytidine triphosphate + PA(18:1(11Z)/20:3(8Z,11Z,14Z)) => CDP-DG(18:1(11Z)/20:3(8Z,11Z,14Z)) + Pyrophosphate; catalysed by Phosphatidate cytidylyltransferase (cdgs-1); EC 2.7.7.41
6. CDP-DG(18:1(11Z)/20:3(8Z,11Z,14Z)) + Glycerol 3-phosphate => Cytidine monophosphate + PGP(18:1(11Z)/20:3(8Z,11Z,14Z)); catalysed by CDP-diacylglycerol--glycerol-3-phosphate 3-phosphatidyltransferase (pgs-1); EC 2.7.8.5
7. Water + PGP(18:1(11Z)/20:3(8Z,11Z,14Z)) => PG(18:1(11Z)/20:3(8Z,11Z,14Z)) + Phosphate; catalysed by Uncharacterized protein (F13D11.3)
8. PG(18:1(11Z)/20:3(8Z,11Z,14Z)) + CDP-DG(20:5(5Z,8Z,11Z,14Z,17Z)/20:5(5Z,8Z,11Z,14Z,17Z)) => Cytidine monophosphate + CL(18:1(11Z)/20:3(8Z,11Z,14Z)/20:5(5Z,8Z,11Z,14Z,17Z)/20:5(5Z,8Z,11Z,14Z,17Z)); catalysed by Probable cardiolipin synthase (CMP-forming) (crls-1)

Linked pathways
Glycolysis via Dihydroxyacetone phosphate